One subsystem of Helicobacter pylori J99 SEED model (ModelSEED/ProjectNotebooks), a genome-scale metabolic model of Helicobacter pylori J99: 4 reactions and 4 genes.

1. L-Asparagine amidohydrolase, EC 3.5.1.1
   H2O + L-Asparagine -> NH3 + L-Aspartate  (cytosol)
   Genes: peg.657

2. L-Aspartate ammonia-lyase, EC 3.5.1.38
   L-Aspartate <-> NH3 + Fumarate  (cytosol)
   Genes: peg.590

3. L-Glutamate:ammonia ligase (ADP-forming), EC 6.3.1.2
   ATP + NH3 + L-Glutamate -> ADP + Phosphate + L-Glutamine + H+  (cytosol)
   Genes: peg.457

4. L-Glutamate racemase, EC 5.1.1.3
   L-Glutamate <-> D-Glutamate  (cytosol)
   Genes: peg.492

Subsystem: Glutamine, Glutamate, Aspartate and Asparagine Biosynthesis